Pathway: Fatty acid metabolism - Dehalococcoides mccartyi VS
KEGG pathway dev01212
Organism: Dehalococcoides mccartyi VS (Prokaryotes > Bacteria > Chloroflexota > Dehalococcoides)
The steps and any description are KEGG's general ones. This genome's genes are matched to them by orthology.
Class: Pathway map

[Reactions]
- Acetyl-[acyl-carrier protein] + Malonyl-[acyl-carrier protein] => Acetoacetyl-[acp]. Acetyl-[acyl-carrier protein] + Malonyl-[acyl-carrier protein] <=> Acetoacetyl-[acp] + CO2 + Acyl-carrier protein (R04355, EC 2.3.1.179). Catalysed by 3-oxoacyl-[acyl-carrier-protein] synthase II: fabF (DhcVS_836).
- Acetoacetyl-[acp] => (3R)-3-Hydroxybutanoyl-[acyl-carrier protein]. (3R)-3-Hydroxybutanoyl-[acyl-carrier protein] + NADP+ <=> Acetoacetyl-[acp] + NADPH + H+ (R04533, EC 1.1.1.100). Catalysed by 3-oxoacyl-[acyl-carrier protein] reductase: fabG (DhcVS_1060).
- But-2-enoyl-[acyl-carrier protein] => Butyryl-[acp]. Butyryl-[acp] + NAD+ <=> But-2-enoyl-[acyl-carrier protein] + NADH + H+ (R04429, EC 1.3.1.9). Catalysed by enoyl-[acyl-carrier protein] reductase I: DhcVS_1055.
- But-2-enoyl-[acyl-carrier protein] => Butyryl-[acp]. Butyryl-[acp] + NADP+ <=> But-2-enoyl-[acyl-carrier protein] + NADPH + H+ (R04430, EC 1.3.1.10). Catalysed by enoyl-[acyl-carrier protein] reductase I: DhcVS_1055.
- Butyryl-[acp] + Malonyl-[acyl-carrier protein] => 3-Oxohexanoyl-[acp]. Butyryl-[acp] + Malonyl-[acyl-carrier protein] <=> 3-Oxohexanoyl-[acp] + CO2 + Acyl-carrier protein (R04952, EC 2.3.1.179). Catalysed by 3-oxoacyl-[acyl-carrier-protein] synthase II: fabF.
- 3-Oxohexanoyl-[acp] => (3R)-3-Hydroxyhexanoyl-[acyl-carrier protein]. (3R)-3-Hydroxyhexanoyl-[acyl-carrier protein] + NADP+ <=> 3-Oxohexanoyl-[acp] + NADPH + H+ (R04953, EC 1.1.1.100). Catalysed by 3-oxoacyl-[acyl-carrier protein] reductase: fabG.
- trans-Hex-2-enoyl-[acp] => Hexanoyl-[acp]. Hexanoyl-[acp] + NAD+ <=> trans-Hex-2-enoyl-[acp] + NADH + H+ (R04955, EC 1.3.1.9). Catalysed by enoyl-[acyl-carrier protein] reductase I: DhcVS_1055.
- trans-Hex-2-enoyl-[acp] => Hexanoyl-[acp]. Hexanoyl-[acp] + NADP+ <=> trans-Hex-2-enoyl-[acp] + NADPH + H+ (R04956, EC 1.3.1.10). Catalysed by enoyl-[acyl-carrier protein] reductase I: DhcVS_1055.
- Hexanoyl-[acp] + Malonyl-[acyl-carrier protein] => 3-Oxooctanoyl-[acp]. Hexanoyl-[acp] + Malonyl-[acyl-carrier protein] <=> 3-Oxooctanoyl-[acp] + CO2 + Acyl-carrier protein (R04957, EC 2.3.1.179). Catalysed by 3-oxoacyl-[acyl-carrier-protein] synthase II: fabF.
- 3-Oxooctanoyl-[acp] => (3R)-3-Hydroxyoctanoyl-[acyl-carrier protein]. (3R)-3-Hydroxyoctanoyl-[acyl-carrier protein] + NADP+ <=> 3-Oxooctanoyl-[acp] + NADPH + H+ (R04536, EC 1.1.1.100). Catalysed by 3-oxoacyl-[acyl-carrier protein] reductase: fabG.
- trans-Oct-2-enoyl-[acp] => Octanoyl-[acp]. Octanoyl-[acp] + NAD+ <=> trans-Oct-2-enoyl-[acp] + NADH + H+ (R04958, EC 1.3.1.9). Catalysed by enoyl-[acyl-carrier protein] reductase I: DhcVS_1055.
- trans-Oct-2-enoyl-[acp] => Octanoyl-[acp]. Octanoyl-[acp] + NADP+ <=> trans-Oct-2-enoyl-[acp] + NADPH + H+ (R04959, EC 1.3.1.10). Catalysed by enoyl-[acyl-carrier protein] reductase I: DhcVS_1055.
- Octanoyl-[acp] + Malonyl-[acyl-carrier protein] => 3-Oxodecanoyl-[acp]. Octanoyl-[acp] + Malonyl-[acyl-carrier protein] <=> 3-Oxodecanoyl-[acp] + CO2 + Acyl-carrier protein (R04960, EC 2.3.1.179). Catalysed by 3-oxoacyl-[acyl-carrier-protein] synthase II: fabF.
- 3-Oxodecanoyl-[acp] => (3R)-3-Hydroxydecanoyl-[acyl-carrier protein]. (3R)-3-Hydroxydecanoyl-[acyl-carrier protein] + NADP+ <=> 3-Oxodecanoyl-[acp] + NADPH (R04534, EC 1.1.1.100). Catalysed by 3-oxoacyl-[acyl-carrier protein] reductase: fabG.
- trans-Dec-2-enoyl-[acp] => Decanoyl-[acp]. Decanoyl-[acp] + NAD+ <=> trans-Dec-2-enoyl-[acp] + NADH + H+ (R04961, EC 1.3.1.9). Catalysed by enoyl-[acyl-carrier protein] reductase I: DhcVS_1055.
- trans-Dec-2-enoyl-[acp] => Decanoyl-[acp]. Decanoyl-[acp] + NADP+ <=> trans-Dec-2-enoyl-[acp] + NADPH + H+ (R04962, EC 1.3.1.10). Catalysed by enoyl-[acyl-carrier protein] reductase I: DhcVS_1055.
- Decanoyl-[acp] + Malonyl-[acyl-carrier protein] => 3-Oxododecanoyl-[acp]. Decanoyl-[acp] + Malonyl-[acyl-carrier protein] <=> 3-Oxododecanoyl-[acp] + CO2 + Acyl-carrier protein (R04963, EC 2.3.1.179). Catalysed by 3-oxoacyl-[acyl-carrier-protein] synthase II: fabF.
- 3-Oxododecanoyl-[acp] => (3R)-3-Hydroxydodecanoyl-[acyl-carrier protein]. (3R)-3-Hydroxydodecanoyl-[acyl-carrier protein] + NADP+ <=> 3-Oxododecanoyl-[acp] + NADPH + H+ (R04964, EC 1.1.1.100). Catalysed by 3-oxoacyl-[acyl-carrier protein] reductase: fabG.
- trans-Dodec-2-enoyl-[acp] => Dodecanoyl-[acyl-carrier protein]. Dodecanoyl-[acyl-carrier protein] + NAD+ <=> trans-Dodec-2-enoyl-[acp] + NADH + H+ (R04724, EC 1.3.1.9). Catalysed by enoyl-[acyl-carrier protein] reductase I: DhcVS_1055.
- trans-Dodec-2-enoyl-[acp] => Dodecanoyl-[acyl-carrier protein]. Dodecanoyl-[acyl-carrier protein] + NADP+ <=> trans-Dodec-2-enoyl-[acp] + NADPH + H+ (R04725, EC 1.3.1.10). Catalysed by enoyl-[acyl-carrier protein] reductase I: DhcVS_1055.
- Dodecanoyl-[acyl-carrier protein] + Malonyl-[acyl-carrier protein] => 3-Oxotetradecanoyl-[acp]. Dodecanoyl-[acyl-carrier protein] + Malonyl-[acyl-carrier protein] <=> 3-Oxotetradecanoyl-[acp] + CO2 + Acyl-carrier protein (R04726, EC 2.3.1.179). Catalysed by 3-oxoacyl-[acyl-carrier-protein] synthase II: fabF.
- 3-Oxotetradecanoyl-[acp] => (3R)-3-Hydroxytetradecanoyl-[acyl-carrier protein]. (3R)-3-Hydroxytetradecanoyl-[acyl-carrier protein] + NADP+ <=> 3-Oxotetradecanoyl-[acp] + NADPH + H+ (R04566, EC 1.1.1.100). Catalysed by 3-oxoacyl-[acyl-carrier protein] reductase: fabG.
- trans-Tetradec-2-enoyl-[acp] => Tetradecanoyl-[acp]. Tetradecanoyl-[acp] + NAD+ <=> trans-Tetradec-2-enoyl-[acp] + NADH + H+ (R04966, EC 1.3.1.9). Catalysed by enoyl-[acyl-carrier protein] reductase I: DhcVS_1055.
- trans-Tetradec-2-enoyl-[acp] => Tetradecanoyl-[acp]. Tetradecanoyl-[acp] + NADP+ <=> trans-Tetradec-2-enoyl-[acp] + NADPH + H+ (R04967, EC 1.3.1.10). Catalysed by enoyl-[acyl-carrier protein] reductase I: DhcVS_1055.
- Tetradecanoyl-[acp] + Malonyl-[acyl-carrier protein] => 3-Oxohexadecanoyl-[acp]. Tetradecanoyl-[acp] + Malonyl-[acyl-carrier protein] <=> 3-Oxohexadecanoyl-[acp] + CO2 + Acyl-carrier protein (R04968, EC 2.3.1.179). Catalysed by 3-oxoacyl-[acyl-carrier-protein] synthase II: fabF.
- 3-Oxohexadecanoyl-[acp] => (3R)-3-Hydroxypalmitoyl-[acyl-carrier protein]. (3R)-3-Hydroxypalmitoyl-[acyl-carrier protein] + NADP+ <=> 3-Oxohexadecanoyl-[acp] + NADPH + H+ (R04543, EC 1.1.1.100). Catalysed by 3-oxoacyl-[acyl-carrier protein] reductase: fabG.
- trans-Hexadec-2-enoyl-[acp] => Hexadecanoyl-[acp]. Hexadecanoyl-[acp] + NAD+ <=> trans-Hexadec-2-enoyl-[acp] + NADH + H+ (R04969, EC 1.3.1.9). Catalysed by enoyl-[acyl-carrier protein] reductase I: DhcVS_1055.
- trans-Hexadec-2-enoyl-[acp] => Hexadecanoyl-[acp]. Hexadecanoyl-[acp] + NADP+ <=> trans-Hexadec-2-enoyl-[acp] + NADPH + H+ (R04970, EC 1.3.1.10). Catalysed by enoyl-[acyl-carrier protein] reductase I: DhcVS_1055.
- Malonyl-CoA => Malonyl-[acyl-carrier protein]. Malonyl-CoA + Acyl-carrier protein <=> CoA + Malonyl-[acyl-carrier protein] (R01626, EC 2.3.1.39). Catalysed by [acyl-carrier-protein] S-malonyltransferase: fabD (DhcVS_1059).
- Hexadecanoic acid => Palmitoyl-CoA. ATP + Hexadecanoic acid + CoA <=> AMP + Palmitoyl-CoA + Diphosphate (R01280, EC 6.2.1.3). Catalysed by long-chain-fatty-acid---CoA ligase: DhcVS_817, DhcVS_904.
- Hexadecanoyl-[acp] => 3-Oxostearoyl-[acp]. Hexadecanoyl-[acp] + Malonyl-[acyl-carrier protein] <=> 3-Oxostearoyl-[acp] + Acyl-carrier protein + CO2 (R07762, EC 2.3.1.179). Catalysed by 3-oxoacyl-[acyl-carrier-protein] synthase II: fabF.
- 3-Oxostearoyl-[acp] => (3R)-3-Hydroxyoctadecanoyl-[acyl-carrier protein]. 3-Oxostearoyl-[acp] + NADPH + H+ <=> (3R)-3-Hydroxyoctadecanoyl-[acyl-carrier protein] + NADP+ (R07763, EC 1.1.1.100). Catalysed by 3-oxoacyl-[acyl-carrier protein] reductase: fabG.
- (2E)-Octadecenoyl-[acp] => Octadecanoyl-[acyl-carrier protein]. (2E)-Octadecenoyl-[acp] + NADH + H+ <=> Octadecanoyl-[acyl-carrier protein] + NAD+ (R07765, EC 1.3.1.9). Catalysed by enoyl-[acyl-carrier protein] reductase I: DhcVS_1055.

[Modules complete in this genome]
- beta-Oxidation, acyl-CoA synthesis (M00086)
